Transport in an organism or community that the file does not name
Subsystem of Metamycoplasmataceae_NWS_MAG_00010__testmultiplegenomes.RAST.fbamodel (TheMEMOLab/SalmonMicrobialGenomeAtlas_SMGA), a genome-scale metabolic model of an organism or community that the file does not name. It holds 109 reactions and 16 genes.
The model file names no subsystems; reactions are grouped by the subsystem or pathway that their identifiers have in BiGG, VMH, KEGG or MetaCyc, so a group may be only a fragment of its pathway.

1. phosphate transporting ATPase (rxn05145_c0), EC 3.6.3.27, 3.A.1.7.-, 7.3.2.1
   H2O [cytosol_0] + ATP [cytosol_0] + Phosphate [extracellular_0] => ADP [cytosol_0] + 2 Phosphate [cytosol_0] + H+ [cytosol_0]
   Genes: Metamycoplasmataceae_NWS_MAG_00010__testmultiplegenomes.RAST.CDS.59 or (Metamycoplasmataceae_NWS_MAG_00010__testmultiplegenomes.RAST.CDS.62 or Metamycoplasmataceae_NWS_MAG_00010__testmultiplegenomes.RAST.CDS.63) or (Metamycoplasmataceae_NWS_MAG_00010__testmultiplegenomes.RAST.CDS.126 or Metamycoplasmataceae_NWS_MAG_00010__testmultiplegenomes.RAST.CDS.103) or Metamycoplasmataceae_NWS_MAG_00010__testmultiplegenomes.RAST.CDS.59

2. D glucose transport via PEP Pyr PTS (rxn05226_c0)
   D-Glucose [extracellular_0] + Phosphoenolpyruvate [cytosol_0] => Pyruvate [cytosol_0] + D-glucose-6-phosphate [cytosol_0]
   Genes: (Metamycoplasmataceae_NWS_MAG_00010__testmultiplegenomes.RAST.CDS.588 or Metamycoplasmataceae_NWS_MAG_00010__testmultiplegenomes.RAST.CDS.590 or Metamycoplasmataceae_NWS_MAG_00010__testmultiplegenomes.RAST.CDS.589) or Metamycoplasmataceae_NWS_MAG_00010__testmultiplegenomes.RAST.CDS.162

3. salicin transport via PEP:Pyr PTS (rxn05647_c0)
   Phosphoenolpyruvate [cytosol_0] + Salicin [extracellular_0] <=> Pyruvate [cytosol_0] + Salicin-6P [cytosol_0]
   Genes: Metamycoplasmataceae_NWS_MAG_00010__testmultiplegenomes.RAST.CDS.589 or Metamycoplasmataceae_NWS_MAG_00010__testmultiplegenomes.RAST.CDS.590 or Metamycoplasmataceae_NWS_MAG_00010__testmultiplegenomes.RAST.CDS.588

4. D-glucosamine transport via PEP:Pyr PTS (rxn05569_c0)
   Phosphoenolpyruvate [cytosol_0] + GLUM [extracellular_0] <=> Pyruvate [cytosol_0] + D-Glucosamine phosphate [cytosol_0]
   Genes: Metamycoplasmataceae_NWS_MAG_00010__testmultiplegenomes.RAST.CDS.590 or Metamycoplasmataceae_NWS_MAG_00010__testmultiplegenomes.RAST.CDS.588 or Metamycoplasmataceae_NWS_MAG_00010__testmultiplegenomes.RAST.CDS.589

5. D-fructose transport via PEP:Pyr PTS (rxn05560_c0)
   Phosphoenolpyruvate [cytosol_0] + D-Fructose [extracellular_0] <=> Pyruvate [cytosol_0] + D-fructose-1-phosphate [cytosol_0]
   Genes: (Metamycoplasmataceae_NWS_MAG_00010__testmultiplegenomes.RAST.CDS.394 or Metamycoplasmataceae_NWS_MAG_00010__testmultiplegenomes.RAST.CDS.393) or (Metamycoplasmataceae_NWS_MAG_00010__testmultiplegenomes.RAST.CDS.589 or Metamycoplasmataceae_NWS_MAG_00010__testmultiplegenomes.RAST.CDS.588 or Metamycoplasmataceae_NWS_MAG_00010__testmultiplegenomes.RAST.CDS.590) or (Metamycoplasmataceae_NWS_MAG_00010__testmultiplegenomes.RAST.CDS.394 or Metamycoplasmataceae_NWS_MAG_00010__testmultiplegenomes.RAST.CDS.393) or (Metamycoplasmataceae_NWS_MAG_00010__testmultiplegenomes.RAST.CDS.393 or Metamycoplasmataceae_NWS_MAG_00010__testmultiplegenomes.RAST.CDS.394)

6. mannitol transport via PEP:Pyr PTS (rxn05617_c0)
   Phosphoenolpyruvate [cytosol_0] + D-Mannitol [extracellular_0] <=> Pyruvate [cytosol_0] + D-mannitol-1-phosphate [cytosol_0]
   Genes: Metamycoplasmataceae_NWS_MAG_00010__testmultiplegenomes.RAST.CDS.588 or Metamycoplasmataceae_NWS_MAG_00010__testmultiplegenomes.RAST.CDS.590 or Metamycoplasmataceae_NWS_MAG_00010__testmultiplegenomes.RAST.CDS.589

7. maltose transport via PEP:Pyr PTS (rxn05607_c0)
   Phosphoenolpyruvate [cytosol_0] + Maltose [extracellular_0] <=> Pyruvate [cytosol_0] + maltose-6-phosphate [cytosol_0]
   Genes: Metamycoplasmataceae_NWS_MAG_00010__testmultiplegenomes.RAST.CDS.589 or Metamycoplasmataceae_NWS_MAG_00010__testmultiplegenomes.RAST.CDS.588 or Metamycoplasmataceae_NWS_MAG_00010__testmultiplegenomes.RAST.CDS.590

8. sucrose transport via PEP:Pyr PTS (rxn05655_c0)
   Phosphoenolpyruvate [cytosol_0] + Sucrose [extracellular_0] <=> Pyruvate [cytosol_0] + 6-Phosphosucrose [cytosol_0]
   Genes: Metamycoplasmataceae_NWS_MAG_00010__testmultiplegenomes.RAST.CDS.589 or Metamycoplasmataceae_NWS_MAG_00010__testmultiplegenomes.RAST.CDS.588 or Metamycoplasmataceae_NWS_MAG_00010__testmultiplegenomes.RAST.CDS.590

9. Galactitol transport via PEP:Pyr PTS (rxn05567_c0)
   Phosphoenolpyruvate [cytosol_0] + Dulcose [extracellular_0] <=> Pyruvate [cytosol_0] + Galactitol 1-phosphate [cytosol_0]
   Genes: Metamycoplasmataceae_NWS_MAG_00010__testmultiplegenomes.RAST.CDS.589 or Metamycoplasmataceae_NWS_MAG_00010__testmultiplegenomes.RAST.CDS.590 or Metamycoplasmataceae_NWS_MAG_00010__testmultiplegenomes.RAST.CDS.588

10. N-Acetyl-D-glucosamine transport via PEP:Pyr PTS (rxn05485_c0)
   Phosphoenolpyruvate [cytosol_0] + N-Acetyl-D-glucosamine [extracellular_0] <=> Pyruvate [cytosol_0] + N-Acetyl-D-glucosamine 6-phosphate [cytosol_0]
   Genes: Metamycoplasmataceae_NWS_MAG_00010__testmultiplegenomes.RAST.CDS.589 or Metamycoplasmataceae_NWS_MAG_00010__testmultiplegenomes.RAST.CDS.588 or Metamycoplasmataceae_NWS_MAG_00010__testmultiplegenomes.RAST.CDS.590

11. arbutin transport via PEP:Pyr PTS (rxn05501_c0)
   Phosphoenolpyruvate [cytosol_0] + Ursin [extracellular_0] <=> Pyruvate [cytosol_0] + Arbutin-6P [cytosol_0]
   Genes: Metamycoplasmataceae_NWS_MAG_00010__testmultiplegenomes.RAST.CDS.589 or Metamycoplasmataceae_NWS_MAG_00010__testmultiplegenomes.RAST.CDS.588 or Metamycoplasmataceae_NWS_MAG_00010__testmultiplegenomes.RAST.CDS.590

12. D-sorbitol transport via PEP:Pyr PTS (periplasm) (rxn09242_c0)
   Phosphoenolpyruvate [cytosol_0] + Sorbitol [extracellular_0] <=> Pyruvate [cytosol_0] + Sorbitol 6-phosphate [cytosol_0]
   Genes: Metamycoplasmataceae_NWS_MAG_00010__testmultiplegenomes.RAST.CDS.590 or Metamycoplasmataceae_NWS_MAG_00010__testmultiplegenomes.RAST.CDS.588 or Metamycoplasmataceae_NWS_MAG_00010__testmultiplegenomes.RAST.CDS.589

13. D-mannose transport via PEP:Pyr PTS (rxn05610_c0)
   Phosphoenolpyruvate [cytosol_0] + D-Mannose [extracellular_0] <=> Pyruvate [cytosol_0] + D-mannose-6-phosphate [cytosol_0]
   Genes: Metamycoplasmataceae_NWS_MAG_00010__testmultiplegenomes.RAST.CDS.589 or Metamycoplasmataceae_NWS_MAG_00010__testmultiplegenomes.RAST.CDS.590 or Metamycoplasmataceae_NWS_MAG_00010__testmultiplegenomes.RAST.CDS.588

14. trehalose transport via PEP:Pyr PTS (rxn02005_c0)
   Phosphoenolpyruvate [cytosol_0] + TRHL [extracellular_0] <=> Pyruvate [cytosol_0] + Trehalose 6-phosphate [cytosol_0]
   Genes: Metamycoplasmataceae_NWS_MAG_00010__testmultiplegenomes.RAST.CDS.588 or Metamycoplasmataceae_NWS_MAG_00010__testmultiplegenomes.RAST.CDS.590 or Metamycoplasmataceae_NWS_MAG_00010__testmultiplegenomes.RAST.CDS.589

15. cellobiose transport via PEP:Pyr PTS (rxn05518_c0)
   Phosphoenolpyruvate [cytosol_0] + CELB [extracellular_0] <=> Pyruvate [cytosol_0] + cellobiose 6-phoshate [cytosol_0]
   Genes: Metamycoplasmataceae_NWS_MAG_00010__testmultiplegenomes.RAST.CDS.1175

16. O2 transport via diffusion (rxn05468_c0)
   O2 [extracellular_0] => O2 [cytosol_0]
   Genes: unknown gene

17. CO2 transporter via diffusion (rxn05467_c0)
   CO2 [extracellular_0] <=> CO2 [cytosol_0]
   Genes: unknown gene

18. Methane Transport (rxn10471_c0)
   Methane [extracellular_0] <=> Methane [cytosol_0]
   Genes: unknown gene

19. hydrogen transport via diffusion (extracellular to periplasm) (rxn08691_c0)
   H2 [cytosol_0] <=> H2 [extracellular_0]
   Genes: unknown gene

20. H2Ot5 (rxn05319_c0)
   H2O [extracellular_0] <=> H2O [cytosol_0]
   Genes: unknown gene

21. acetate reversible transport via proton symport (rxn05488_c0), EC 2.A.1.13.-
   H+ [cytosol_0] + Acetate [cytosol_0] => Acetate [extracellular_0] + H+ [extracellular_0]
   Genes: unknown gene

22. NADH dehydrogenase (ubiquinone-8 & 3.5 protons) (rxn10122_c0), EC 1.6.5.3
   4.5 H+ [cytosol_0] + Ubiquinone-8 [cytosol_0] + NADH [cytosol_0] => NAD [cytosol_0] + 3.5 H+ [extracellular_0] + Ubiquinol-8 [cytosol_0]
   Genes: unknown gene

23. oligopeptide transporting ATPase (rxn05542_c0), EC 3.6.3.23, 3.A.1.5.-
   H2O [cytosol_0] + ATP [cytosol_0] + L-alanylglycine [extracellular_0] => ADP [cytosol_0] + Phosphate [cytosol_0] + H+ [cytosol_0] + L-alanylglycine [cytosol_0]
   Genes: Metamycoplasmataceae_NWS_MAG_00010__testmultiplegenomes.RAST.CDS.13

24. Dipeptide transport via ABC system (ala-thr) (rxn05545_c0), EC 3.A.1.5.-
   H2O [cytosol_0] + ATP [cytosol_0] + ala-L-Thr-L [extracellular_0] => ADP [cytosol_0] + Phosphate [cytosol_0] + H+ [cytosol_0] + ala-L-Thr-L [cytosol_0]
   Genes: Metamycoplasmataceae_NWS_MAG_00010__testmultiplegenomes.RAST.CDS.13

25. Dipeptide transport via ABC system (ala-glu) (rxn05541_c0), EC 3.A.1.5.-
   H2O [cytosol_0] + ATP [cytosol_0] + ala-L-glu-L [extracellular_0] => ADP [cytosol_0] + Phosphate [cytosol_0] + H+ [cytosol_0] + ala-L-glu-L [cytosol_0]
   Genes: Metamycoplasmataceae_NWS_MAG_00010__testmultiplegenomes.RAST.CDS.13

26. oligopeptide transporting ATPase (rxn05539_c0), EC 3.6.3.23, 3.A.1.5.-
   H2O [cytosol_0] + ATP [cytosol_0] + Cys-Gly [extracellular_0] => ADP [cytosol_0] + Phosphate [cytosol_0] + H+ [cytosol_0] + Cys-Gly [cytosol_0]
   Genes: Metamycoplasmataceae_NWS_MAG_00010__testmultiplegenomes.RAST.CDS.13

27. oligopeptide transporting ATPase (rxn05535_c0), EC 3.6.3.23, 3.A.1.5.-
   H2O [cytosol_0] + ATP [cytosol_0] + Gly-Met [extracellular_0] => ADP [cytosol_0] + Phosphate [cytosol_0] + H+ [cytosol_0] + Gly-Met [cytosol_0]
   Genes: Metamycoplasmataceae_NWS_MAG_00010__testmultiplegenomes.RAST.CDS.13

28. oligopeptide transporting ATPase (rxn05533_c0), EC 3.6.3.23, 3.A.1.5.-
   H2O [cytosol_0] + ATP [cytosol_0] + ala-L-asp-L [extracellular_0] => ADP [cytosol_0] + Phosphate [cytosol_0] + H+ [cytosol_0] + ala-L-asp-L [cytosol_0]
   Genes: Metamycoplasmataceae_NWS_MAG_00010__testmultiplegenomes.RAST.CDS.13

29. Gly-Phe ABC transporters (rxn12850_c0), EC 3.A.1.5.-
   H2O [cytosol_0] + ATP [cytosol_0] + Gly-Phe [extracellular_0] => ADP [cytosol_0] + Phosphate [cytosol_0] + H+ [cytosol_0] + Gly-Phe [cytosol_0]
   Genes: Metamycoplasmataceae_NWS_MAG_00010__testmultiplegenomes.RAST.CDS.13

30. Gly-Cys ABC transporters (rxn12848_c0), EC 3.A.1.5.-
   H2O [cytosol_0] + ATP [cytosol_0] + Gly-Cys [extracellular_0] => ADP [cytosol_0] + Phosphate [cytosol_0] + H+ [cytosol_0] + Gly-Cys [cytosol_0]
   Genes: Metamycoplasmataceae_NWS_MAG_00010__testmultiplegenomes.RAST.CDS.13

31. putrescine transport via ABC system (rxn05163_c0), EC 3.6.3.31
   H2O [cytosol_0] + ATP [cytosol_0] + Putrescine [extracellular_0] => ADP [cytosol_0] + Phosphate [cytosol_0] + H+ [cytosol_0] + Putrescine [cytosol_0]
   Genes: Metamycoplasmataceae_NWS_MAG_00010__testmultiplegenomes.RAST.CDS.1275 or Metamycoplasmataceae_NWS_MAG_00010__testmultiplegenomes.RAST.CDS.1273 or Metamycoplasmataceae_NWS_MAG_00010__testmultiplegenomes.RAST.CDS.1270

32. Transport of putrescine extracellular (rxn05687_c0)
   H+ [extracellular_0] + Putrescine [extracellular_0] <=> Putrescine [cytosol_0] + H+ [cytosol_0]
   Genes: unknown gene

33. oligopeptide transporting ATPase (rxn05547_c0), EC 3.6.3.23, 3.A.1.5.-
   H2O [cytosol_0] + ATP [cytosol_0] + Gly-Gln [extracellular_0] => ADP [cytosol_0] + Phosphate [cytosol_0] + H+ [cytosol_0] + Gly-Gln [cytosol_0]
   Genes: Metamycoplasmataceae_NWS_MAG_00010__testmultiplegenomes.RAST.CDS.13

34. Mg2 plus importing ATPase (rxn08924_c0), EC 3.6.3.2, 7.2.2.m
   H2O [cytosol_0] + ATP [cytosol_0] + Mg [extracellular_0] => ADP [cytosol_0] + Phosphate [cytosol_0] + H+ [cytosol_0] + Mg [cytosol_0]
   Genes: unknown gene

35. Gly-Try ABC transporters (rxn12851_c0), EC 3.A.1.5.-
   H2O [cytosol_0] + ATP [cytosol_0] + Gly-Tyr [extracellular_0] => ADP [cytosol_0] + Phosphate [cytosol_0] + H+ [cytosol_0] + Gly-Tyr [cytosol_0]
   Genes: Metamycoplasmataceae_NWS_MAG_00010__testmultiplegenomes.RAST.CDS.13

36. ATP phosphohydrolase ferric ion transporting (rxn05195_c0), EC 3.6.3.30, 7.2.2.e
   H2O [cytosol_0] + ATP [cytosol_0] + fe3 [extracellular_0] => ADP [cytosol_0] + Phosphate [cytosol_0] + H+ [cytosol_0] + fe3 [cytosol_0]
   Genes: unknown gene

37. oligopeptide transporting ATPase (rxn05544_c0), EC 3.6.3.23, 3.A.1.5.-
   H2O [cytosol_0] + ATP [cytosol_0] + Ala-Leu [extracellular_0] => ADP [cytosol_0] + Phosphate [cytosol_0] + H+ [cytosol_0] + Ala-Leu [cytosol_0]
   Genes: Metamycoplasmataceae_NWS_MAG_00010__testmultiplegenomes.RAST.CDS.13

38. oligopeptide transporting ATPase (rxn05537_c0), EC 3.6.3.23
   H2O [cytosol_0] + ATP [cytosol_0] + gly-asp-L [extracellular_0] => ADP [cytosol_0] + Phosphate [cytosol_0] + H+ [cytosol_0] + gly-asp-L [cytosol_0]
   Genes: Metamycoplasmataceae_NWS_MAG_00010__testmultiplegenomes.RAST.CDS.13

39. Dipeptide transport via ABC system (gly-pro-L) (rxn05538_c0), EC 3.A.1.5.-
   H2O [cytosol_0] + ATP [cytosol_0] + gly-pro-L [extracellular_0] => ADP [cytosol_0] + Phosphate [cytosol_0] + H+ [cytosol_0] + gly-pro-L [cytosol_0]
   Genes: Metamycoplasmataceae_NWS_MAG_00010__testmultiplegenomes.RAST.CDS.13

40. Gly-Leu ABC transporters (rxn12849_c0), EC 3.A.1.5.-
   H2O [cytosol_0] + ATP [cytosol_0] + Gly-Leu [extracellular_0] => ADP [cytosol_0] + Phosphate [cytosol_0] + H+ [cytosol_0] + Gly-Leu [cytosol_0]
   Genes: Metamycoplasmataceae_NWS_MAG_00010__testmultiplegenomes.RAST.CDS.13

41. Dipeptide transport via ABC system (gly-glu) (rxn05534_c0)
   H2O [cytosol_0] + ATP [cytosol_0] + gly-glu-L [extracellular_0] => ADP [cytosol_0] + Phosphate [cytosol_0] + H+ [cytosol_0] + gly-glu-L [cytosol_0]
   Genes: Metamycoplasmataceae_NWS_MAG_00010__testmultiplegenomes.RAST.CDS.13

42. oligopeptide transporting ATPase (rxn05540_c0), EC 3.6.3.23, 3.A.1.5.-
   H2O [cytosol_0] + ATP [cytosol_0] + Ala-Gln [extracellular_0] => ADP [cytosol_0] + Phosphate [cytosol_0] + H+ [cytosol_0] + Ala-Gln [cytosol_0]
   Genes: Metamycoplasmataceae_NWS_MAG_00010__testmultiplegenomes.RAST.CDS.13

43. Dipeptide transport via ABC system (met-ala) (rxn05536_c0), EC 3.A.1.5.-
   H2O [cytosol_0] + ATP [cytosol_0] + met-L-ala-L [extracellular_0] => ADP [cytosol_0] + Phosphate [cytosol_0] + H+ [cytosol_0] + met-L-ala-L [cytosol_0]
   Genes: Metamycoplasmataceae_NWS_MAG_00010__testmultiplegenomes.RAST.CDS.13

44. Dipeptide transport via ABC system (gly-asn) (rxn05546_c0), EC 3.A.1.5.-
   H2O [cytosol_0] + ATP [cytosol_0] + gly-asn-L [extracellular_0] => ADP [cytosol_0] + Phosphate [cytosol_0] + H+ [cytosol_0] + gly-asn-L [cytosol_0]
   Genes: Metamycoplasmataceae_NWS_MAG_00010__testmultiplegenomes.RAST.CDS.13

45. Methanol diffusion (rxn10570_c0)
   Methanol [extracellular_0] <=> Methanol [cytosol_0]
   Genes: unknown gene

46. oligopeptide transporting ATPase (rxn05543_c0), EC 3.6.3.23, 3.A.1.5.-
   H2O [cytosol_0] + ATP [cytosol_0] + Ala-His [extracellular_0] => ADP [cytosol_0] + Phosphate [cytosol_0] + H+ [cytosol_0] + Ala-His [cytosol_0]
   Genes: Metamycoplasmataceae_NWS_MAG_00010__testmultiplegenomes.RAST.CDS.13

47. Branched chain amino acid:H+ symporter (Isoleucine) (rxn05244_c0)
   H+ [extracellular_0] + L-Isoleucine [extracellular_0] <=> H+ [cytosol_0] + L-Isoleucine [cytosol_0]
   Genes: unknown gene

48. HISt2 (rxn05299_c0)
   H+ [extracellular_0] + L-Histidine [extracellular_0] <=> H+ [cytosol_0] + L-Histidine [cytosol_0]
   Genes: unknown gene

49. L lysine transport out via proton antiport reversible (rxn05305_c0)
   H+ [extracellular_0] + L-Lysine [cytosol_0] <=> L-Lysine [extracellular_0] + H+ [cytosol_0]
   Genes: unknown gene

50. Nicotinate transport Plasma membrane (rxn05310_c0)
   Niacin [extracellular_0] <=> Niacin [cytosol_0]
   Genes: unknown gene

51. L-methionine reversible transport via proton symport (rxn09672_c0)
   L-Methionine [extracellular_0] + H+ [extracellular_0] <=> H+ [cytosol_0] + L-Methionine [cytosol_0]
   Genes: unknown gene

52. glycine transport in/out via proton symport (rxn05582_c0), EC 2.A.3.1.-
   Glycine [extracellular_0] + H+ [extracellular_0] <=> H+ [cytosol_0] + Glycine [cytosol_0]
   Genes: unknown gene

53. TYRt6 (rxn05301_c0), EC 2.A.3.1.-
   H+ [extracellular_0] + L-Tyrosine [extracellular_0] <=> L-Tyrosine [cytosol_0] + H+ [cytosol_0]
   Genes: unknown gene

54. L-tryptophan transport in via proton symport (rxn05663_c0), EC 2.A.3.1.-
   H+ [extracellular_0] + L-Tryptophan [extracellular_0] <=> L-Tryptophan [cytosol_0] + H+ [cytosol_0]
   Genes: unknown gene

55. THRt2 (rxn05300_c0)
   H+ [extracellular_0] + L-Threonine [extracellular_0] <=> H+ [cytosol_0] + L-Threonine [cytosol_0]
   Genes: unknown gene

56. Pantothenate reversible transport via proton symport (rxn05308_c0)
   PAN [extracellular_0] + H+ [extracellular_0] <=> H+ [cytosol_0] + PAN [cytosol_0]
   Genes: unknown gene

57. SERt2 (rxn05307_c0), EC 2.A.42.-.-
   H+ [extracellular_0] + L-Serine [extracellular_0] <=> L-Serine [cytosol_0] + H+ [cytosol_0]
   Genes: unknown gene

58. L-alanine transport in via proton symport (rxn05496_c0)
   L-Alanine [extracellular_0] + H+ [extracellular_0] <=> H+ [cytosol_0] + L-Alanine [cytosol_0]
   Genes: unknown gene

59. Heme transport via ABC system (rxn05148_c0)
   Heme [extracellular_0] + ATP [cytosol_0] + H2O [cytosol_0] <=> ADP [cytosol_0] + H+ [cytosol_0] + Heme [cytosol_0] + Phosphate [cytosol_0]
   Genes: unknown gene

60. Cob(1)alamin transport via ABC system (periplasm) (rxn08192_c0), EC 3.6.3.33
   Cbl [extracellular_0] + H2O [cytosol_0] + ATP [cytosol_0] <=> ADP [cytosol_0] + H+ [cytosol_0] + Cbl [cytosol_0] + Phosphate [cytosol_0]
   Genes: unknown gene

61. Branched chain amino acid:H+ symporter (Leucine) (rxn05243_c0)
   H+ [extracellular_0] + L-Leucine [extracellular_0] <=> H+ [cytosol_0] + L-Leucine [cytosol_0]
   Genes: unknown gene

62. PHEt6 (rxn05306_c0), EC 2.A.3.1.-
   L-Phenylalanine [extracellular_0] + H+ [extracellular_0] <=> H+ [cytosol_0] + L-Phenylalanine [cytosol_0]
   Genes: unknown gene

63. Thiamine transporter (rxn09657_c0)
   Thiamin [extracellular_0] + H+ [extracellular_0] <=> Thiamin [cytosol_0] + H+ [cytosol_0]
   Genes: unknown gene

64. riboflavin transport in via proton symport (rxn05645_c0)
   Riboflavin [extracellular_0] + H+ [extracellular_0] <=> H+ [cytosol_0] + Riboflavin [cytosol_0]
   Genes: unknown gene

65. Pyridoxal transport (rxn12666_c0)
   Pyridoxal [extracellular_0] <=> Pyridoxal [cytosol_0]
   Genes: unknown gene

66. folate transport via proton simport (rxn05255_c0)
   Folate [extracellular_0] + H+ [extracellular_0] <=> H+ [cytosol_0] + Folate [cytosol_0]
   Genes: unknown gene

67. L-asparagine transport in via proton symport (rxn05508_c0)
   L-Asparagine [extracellular_0] + H+ [extracellular_0] <=> H+ [cytosol_0] + L-Asparagine [cytosol_0]
   Genes: unknown gene

68. Biotin uptake (rxn09693_c0)
   H+ [extracellular_0] + BIOT [extracellular_0] <=> BIOT [cytosol_0] + H+ [cytosol_0]
   Genes: unknown gene

69. GLUt2 (rxn05297_c0)
   H+ [extracellular_0] + L-Glutamate [extracellular_0] <=> L-Glutamate [cytosol_0] + H+ [cytosol_0]
   Genes: unknown gene

70. L-proline transport in via proton symport (rxn05638_c0)
   L-Proline [extracellular_0] + H+ [extracellular_0] <=> L-Proline [cytosol_0] + H+ [cytosol_0]
   Genes: unknown gene

71. ARGt2 (rxn05303_c0)
   L-Arginine [extracellular_0] + H+ [extracellular_0] <=> L-Arginine [cytosol_0] + H+ [cytosol_0]
   Genes: unknown gene

72. S adenosylmethionine permease SAM3 (rxn09696_c0)
   H+ [extracellular_0] + S-Adenosyl-L-methionine [extracellular_0] <=> S-Adenosyl-L-methionine [cytosol_0] + H+ [cytosol_0]
   Genes: unknown gene

73. L-cysteine reversible transport via proton symport (rxn09690_c0)
   L-Cysteine [extracellular_0] + H+ [extracellular_0] <=> H+ [cytosol_0] + L-Cysteine [cytosol_0]
   Genes: unknown gene

74. L-valine transport in via proton symport (rxn05669_c0)
   L-Valine [extracellular_0] + H+ [extracellular_0] <=> L-Valine [cytosol_0] + H+ [cytosol_0]
   Genes: unknown gene

75. L-glutamine reversible transport via proton symport (rxn09678_c0)
   H+ [extracellular_0] + L-Glutamine [extracellular_0] <=> L-Glutamine [cytosol_0] + H+ [cytosol_0]
   Genes: unknown gene

76. Aspartate-H+ symport (rxn05217_c0)
   H+ [extracellular_0] + L-Aspartate [extracellular_0] <=> L-Aspartate [cytosol_0] + H+ [cytosol_0]
   Genes: unknown gene

77. cobalt (Co+2) transport out via proton antiport (periplasm) (rxn08240_c0)
   H+ [cytosol_0] + Co2+ [extracellular_0] => Co2+ [cytosol_0] + H+ [extracellular_0]
   Genes: unknown gene

78. Dinucleoside transport (dGTP) (rxn12648_c0)
   dGTP [extracellular_0] => dGTP [cytosol_0]
   Genes: unknown gene

79. GABA specific permease (rxn09702_c0)
   H+ [extracellular_0] + 5-Aminolevulinate [extracellular_0] => 5-Aminolevulinate [cytosol_0] + H+ [cytosol_0]
   Genes: unknown gene

80. Fatty acid (dodecanoate) transport via facilitated irreversible diffusion (extracellular to periplasm) (rxn08318_c0)
   ddca [extracellular_0] => ddca [cytosol_0]
   Genes: unknown gene

81. 1,2 diacylglycerol transport via flipping (periplasm to cytoplasm, n-C18:0) (rxn07917_c0)
   1,2-Diacyl-sn-glycerol dioctadecanoyl [extracellular_0] => 1,2-Diacyl-sn-glycerol dioctadecanoyl [cytosol_0]
   Genes: unknown gene

82. zinc transport via ABC system (rxn05150_c0), EC 3.A.1.15.-, 7.2.2.s
   H2O [cytosol_0] + Zn2+ [extracellular_0] + ATP [cytosol_0] => ADP [cytosol_0] + H+ [cytosol_0] + Zn2+ [cytosol_0] + Phosphate [cytosol_0]
   Genes: unknown gene

83. UMP transport in via proton symport (rxn05665_c0)
   UMP [extracellular_0] + H+ [extracellular_0] => H+ [cytosol_0] + UMP [cytosol_0]
   Genes: unknown gene

84. Dinucleoside transport (dATP) (rxn12647_c0)
   dATP [extracellular_0] => dATP [cytosol_0]
   Genes: unknown gene

85. NADP transporter (rxn13360_c0)
   NADP [extracellular_0] => NADP [cytosol_0]
   Genes: unknown gene

86. Transport of thymidine extracellular (rxn05200_c0)
   H+ [extracellular_0] + Thymidine [extracellular_0] => Thymidine [cytosol_0] + H+ [cytosol_0]
   Genes: unknown gene

87. Tetradecanoate transport via proton symport (rxn10163_c0)
   Myristic acid [extracellular_0] + H+ [extracellular_0] => Myristic acid [cytosol_0] + H+ [cytosol_0]
   Genes: unknown gene

88. 4-Hydroxybenzoate transport via proton symport (rxn12549_c0)
   H+ [extracellular_0] + 4-Hydroxybenzoate [extracellular_0] => 4-Hydroxybenzoate [cytosol_0] + H+ [cytosol_0]
   Genes: unknown gene

89. Guanosine ion-coupled transport (rxn05204_c0)
   Guanosine [extracellular_0] + H+ [extracellular_0] => Guanosine [cytosol_0] + H+ [cytosol_0]
   Genes: unknown gene

90. Glycine betaine transport via ABC system (rxn05181_c0), EC 3.A.1.12.-
   H2O [cytosol_0] + BET [extracellular_0] + ATP [cytosol_0] => ADP [cytosol_0] + H+ [cytosol_0] + BET [cytosol_0] + Phosphate [cytosol_0]
   Genes: unknown gene

91. L-arabinose transport via ABC system (rxn10822_c0)
   D-Arabinose [extracellular_0] + H2O [cytosol_0] + ATP [cytosol_0] => Phosphate [cytosol_0] + D-Arabinose [cytosol_0] + H+ [cytosol_0] + ADP [cytosol_0]
   Genes: unknown gene

92. Copper transport via ABC system (rxn10481_c0)
   H2O [cytosol_0] + Cu2+ [extracellular_0] + ATP [cytosol_0] => ADP [cytosol_0] + H+ [cytosol_0] + Cu2+ [cytosol_0] + Phosphate [cytosol_0]
   Genes: unknown gene

93. manganese transport in via proton symport (rxn05618_c0), EC 2.A.55.-.-
   Mn2+ [extracellular_0] + H+ [extracellular_0] => H+ [cytosol_0] + Mn2+ [cytosol_0]
   Genes: unknown gene

94. CoA transporter (rxn10832_c0)
   CoA [extracellular_0] => CoA [cytosol_0]
   Genes: unknown gene

95. ADNt2r (rxn05318_c0)
   Adenosine [extracellular_0] + H+ [extracellular_0] => Adenosine [cytosol_0] + H+ [cytosol_0]
   Genes: unknown gene

96. M-diaminopimelic acid ABC transport (periplasm) (rxn08304_c0), EC 7.4.2.-
   meso-2,6-Diaminopimelate [extracellular_0] + ATP [cytosol_0] + H2O [cytosol_0] => meso-2,6-Diaminopimelate [cytosol_0] + Phosphate [cytosol_0] + ADP [cytosol_0] + H+ [cytosol_0]
   Genes: unknown gene

97. calcium transport in/out via proton antiporter (rxn05514_c0), EC 2.A.19.-.-
   H+ [cytosol_0] + Ca2+ [extracellular_0] => Ca2+ [cytosol_0] + H+ [extracellular_0]
   Genes: unknown gene

98. NADH dehydrogenase (demethylmenaquinone-8 & 2.8 protons) (rxn10124_c0), EC 1.6.5.3
   2.8 H+ [extracellular_0] + NAD [cytosol_0] + 2-Demethylmenaquinol 8 [cytosol_0] => NADH [cytosol_0] + 2-Demethylmenaquinone 8 [cytosol_0] + 3.8 H+ [cytosol_0]
   Genes: unknown gene

99. sulfate transport in via proton symport (rxn05651_c0), EC 2.A.53.-.-
   Sulfate [extracellular_0] + H+ [extracellular_0] => Sulfate [cytosol_0] + H+ [cytosol_0]
   Genes: unknown gene

100. D-alanyl-D-alanine (DalaDala) transport via ABC system (periplasm) (rxn08098_c0), EC 3.6.3.23
   H2O [cytosol_0] + Ala-Ala [extracellular_0] + ATP [cytosol_0] => Ala-Ala [cytosol_0] + H+ [cytosol_0] + ADP [cytosol_0] + Phosphate [cytosol_0]
   Genes: unknown gene

101. Transport of deoxycytidine extracellular (rxn05205_c0)
   H+ [extracellular_0] + Deoxycytidine [extracellular_0] => Deoxycytidine [cytosol_0] + H+ [cytosol_0]
   Genes: unknown gene

102. ammonium transport out via K+ antiport (rxn10868_c0)
   NH3 [cytosol_0] + K+ [extracellular_0] => K+ [cytosol_0] + NH3 [extracellular_0]
   Genes: unknown gene

103. chorismate transport in/out via proton symport (rxn05519_c0)
   Chorismate [extracellular_0] + H+ [extracellular_0] => Chorismate [cytosol_0] + H+ [cytosol_0]
   Genes: unknown gene

104. Chlorideproton antiport (rxn08233_c0)
   2 Cl- [extracellular_0] + H+ [cytosol_0] => H+ [extracellular_0] + 2 Cl- [cytosol_0]
   Genes: unknown gene

105. sul00010_c0
   Formate [cytosol_0] + 2 Cytochrome-C-ox [cytosol_0] + 3 H+ [cytosol_0] => H+ [extracellular_0] + 2 Cytochrome-C-red [cytosol_0] + CO2 [cytosol_0]
   Genes: unknown gene

106. cytochrome-c oxidase (2 protons translocated) (rxn14416_c0)
   6 H+ [cytosol_0] + Cytochrome-C-red [cytosol_0] + 0.5 O2 [cytosol_0] => Cytochrome-C-ox [cytosol_0] + 4 H+ [extracellular_0] + H2O [cytosol_0]
   Genes: unknown gene

107. cytochrome-c reductase (ubiquinol: 2 protons) (rxn14412_c0)
   Ubiquinol-8 [cytosol_0] + 2 Cytochrome-C-ox [cytosol_0] => 2 Cytochrome-C-red [cytosol_0] + 2 H+ [extracellular_0] + Ubiquinone-8 [cytosol_0]
   Genes: unknown gene

108. spermidine transport via ABC system (rxn05175_c0), EC 3.6.3.31
   H2O [cytosol_0] + ATP [cytosol_0] + Spermidine [extracellular_0] => ADP [cytosol_0] + Phosphate [cytosol_0] + H+ [cytosol_0] + Spermidine [cytosol_0]
   Genes: Metamycoplasmataceae_NWS_MAG_00010__testmultiplegenomes.RAST.CDS.1275 or Metamycoplasmataceae_NWS_MAG_00010__testmultiplegenomes.RAST.CDS.1273 or Metamycoplasmataceae_NWS_MAG_00010__testmultiplegenomes.RAST.CDS.1270

109. spermidine transport in via proton antiport (rxn05652_c0)
   Spermidine [cytosol_0] + H+ [extracellular_0] <=> Spermidine [extracellular_0] + H+ [cytosol_0]
   Genes: unknown gene